AGORA 1.03 Streptococcus vestibularis F0396: Galactose metabolism
Organism: Streptococcus vestibularis F0396
7 reactions and 9 genes.

1. 2-dehydro-3-deoxy-6-phosphogalactonate aldolase (DDPGALA), EC 4.1.2.21, 4.1.2.55
   2-Dehydro-3-deoxy-D-galactonate 6-phosphate <=> Glyceraldehyde 3-phosphate + pyruvate  (cytosol)
   Genes: g.3655.peg.1918

2. b-galactosidase (LACZ), EC 3.2.1.108, 3.2.1.23
   H2O + Lactose => D-Galactose + D-glucose  (cytosol)
   Genes: g.3655.peg.753 or g.3655.peg.753

3. Galactokinase (GALK)
   ATP + D-Galactose => ADP + (2R,3R,4S,5R,6R)-3,4,5-trihydroxy-6-(hydroxymethyl)oxan-2-yl phosphate + H+  (cytosol)
   Genes: g.3655.peg.8

4. Galactose-1-Phosphate Uridylyltransferase (GALT), EC 2.7.7.10, 2.7.7.64
   (2R,3R,4S,5R,6R)-3,4,5-trihydroxy-6-(hydroxymethyl)oxan-2-yl phosphate + H+ + UTP <=> Diphosphate + UDP-D-galactose(2-)  (cytosol)
   Genes: g.3655.peg.542 or g.3655.peg.202

5. UDPglucose 4-Epimerase (UDPG4E), EC 5.1.3.2
   UDPglucose <=> UDP-D-galactose(2-)  (cytosol)
   Genes: g.3655.peg.66 or g.3655.peg.1443 or g.3655.peg.766

6. UDPglucose-Hexose-1-Phosphate Uridylyltransferase (UGLT), EC 2.7.7.12
   (2R,3R,4S,5R,6R)-3,4,5-trihydroxy-6-(hydroxymethyl)oxan-2-yl phosphate + UDPglucose <=> D-Glucose 1-phosphate + UDP-D-galactose(2-)  (cytosol)

7. UTP-Glucose-1-Phosphate Uridylyltransferase (GALU)
   D-Glucose 1-phosphate + H+ + UTP <=> Diphosphate + UDPglucose  (cytosol)
   Genes: g.3655.peg.894

Genes: g.3655.peg.1918, g.3655.peg.8, g.3655.peg.542, g.3655.peg.202, g.3655.peg.894, g.3655.peg.753, g.3655.peg.66, g.3655.peg.1443, g.3655.peg.766